One subsystem of SRR9275472.asm1 (Gibbons-Lab/2021_microbiome_course_data), a genome-scale metabolic model of an organism or community that the file does not name: 109 reactions and 76 genes.
The model file names no subsystems; reactions are grouped by the subsystem or pathway that their identifiers have in BiGG, VMH, KEGG or MetaCyc, so a group may be only a fragment of its pathway.

1. S-Propane-1,2-diol facilitated transport
   (S)-Propane-1,2-diol [extracellular space] <=> (S)-Propane-1,2-diol [cytosol]
   Genes: k141_58_118

2. Lacaldehyde reductase (S-propane-1,2-diol forming), EC 1.1.1.77
   H+ + L-Lactaldehyde + NADH <=> (S)-Propane-1,2-diol + NAD+  (cytosol)
   Genes: k141_37_98 or k141_62_20 or k141_69_52

3. 1,3-propanediol dehydrogenase
   3-Hydroxypropanal + H+ + NADPH <=> 1,3-Propanediol + NADP+  (cytosol)
   Genes: k141_62_20

4. 2-dehydro-3-deoxy-D-arabinonate Aldolase
   2-dehydro-3-deoxy-D-arabinonate <=> Glycolaldehyde + Pyruvate  (cytosol)
   Genes: k141_58_49

5. 2-dehydro-D-gluconate reductase (NADH)
   2-Dehydro-D-gluconate + H+ + NADH => D-Gluconate + NAD+  (cytosol)
   Genes: k141_62_99

6. 5-keto-D-gluconate 5-reductase
   D-Gluconate + NAD+ <=> 5-Dehydro-D-gluconate + H+ + NADH  (cytosol)
   Genes: k141_70_31

7. 5-dehydro-D-gluconate reductase, EC 1.1.1.69
   5-Dehydro-D-gluconate + H+ + NADPH => D-Gluconate + NADP+  (cytosol)
   Genes: k141_70_31

8. Gluconokinase, EC 2.7.1.12
   ATP + D-Gluconate => 6-Phospho-D-gluconate + ADP + H+  (cytosol)
   Genes: k141_49_44 or k141_9_26

9. Phosphogluconate phosphatase
   6-Phospho-D-gluconate + H2O => D-Gluconate + Phosphate  (cytosol)
   Genes: k141_83_39

10. L-idonate 5-dehydrogenase, EC 1.1.1.264, 1.1.1.366
   5-Dehydro-D-gluconate + H+ + NADH <=> L-Idonate + NAD+  (cytosol)

11. 2-dehydro-D-gluconate reductase (NADPH), EC 1.1.1.215
   2-Dehydro-D-gluconate + H+ + NADPH => D-Gluconate + NADP+  (cytosol)
   Genes: k141_62_99

12. N-acetylmuramate 6-phosphate hydrolase, EC 4.2.1.126
   N-acetylmuramate 6-phosphate + H2O => N-Acetyl-D-glucosamine 6-phosphate + D-Lactate  (cytosol)

13. N-acetylglucosamine-6-phosphate deacetylase, EC 3.5.1.25
   N-Acetyl-D-glucosamine 6-phosphate + H2O => Acetate + D-Glucosamine 6-phosphate  (cytosol)
   Genes: k141_50_104

14. Glucosamine-6-phosphate deaminase, EC 3.5.99.6
   D-Glucosamine 6-phosphate + H2O => D-Fructose 6-phosphate + Ammonium  (cytosol)
   Genes: k141_50_105

15. D-fructose 6-phosphate phosphatase
   D-Fructose 6-phosphate + H2O => D-Fructose + Phosphate  (cytosol)
   Genes: k141_69_132

16. Hexokinase (D-fructose:ATP), EC 2.7.1.1, 2.7.1.4
   ATP + D-Fructose => ADP + D-Fructose 6-phosphate + H+  (cytosol)
   Genes: k141_110_22 or k141_37_79 or k141_50_107 or k141_50_109 or k141_62_17

17. Mannitol-1-phosphate 5-dehydrogenase, EC 1.1.1.17
   D-Mannitol 1-phosphate + NAD+ <=> D-Fructose 6-phosphate + H+ + NADH  (cytosol)

18. Mannose-6-phosphate isomerase, EC 5.3.1.8
   D-Mannose 6-phosphate <=> D-Fructose 6-phosphate  (cytosol)
   Genes: k141_10_11 or k141_61_31

19. Sorbitol-6-phosphate dehydrogenase, EC 1.1.1.140
   NAD+ + D-Sorbitol 6-phosphate <=> D-Fructose 6-phosphate + H+ + NADH  (cytosol)

20. Xylose isomerase, EC 5.3.1.5
   D-Glucose <=> D-Fructose  (cytosol)
   Genes: k141_37_68

21. N-acetylmannosamine 6-phosphate epimerase, EC 5.1.3.9
   N-Acetyl-D-mannosamine 6-phosphate <=> N-Acetyl-D-glucosamine 6-phosphate  (cytosol)

22. N-Acetylneuraminate lyase, EC 4.1.3.3
   N-Acetylneuraminate => N-Acetyl-D-mannosamine + Pyruvate  (cytosol)
   Genes: k141_96_19

23. N-acetyl-D-mannosamine kinase, EC 2.7.1.60
   N-Acetyl-D-mannosamine + ATP => N-Acetyl-D-mannosamine 6-phosphate + ADP + H+  (cytosol)
   Genes: k141_37_53 or k141_37_81

24. Adenosine hydrolase, EC 3.2.2.1, 3.2.2.7, 3.2.2.8
   Adenosine + H2O => Adenine + D-Ribose  (cytosol)
   Genes: k141_58_25 or k141_62_18

25. Ribokinase, EC 2.7.1.15
   ATP + D-Ribose => ADP + H+ + Alpha-D-Ribose 5-phosphate  (cytosol)
   Genes: k141_110_22 or k141_62_11 or k141_62_21

26. Phosphopentomutase, EC 5.4.2.2, 5.4.2.7
   Alpha-D-Ribose 1-phosphate <=> Alpha-D-Ribose 5-phosphate  (cytosol)
   Genes: k141_37_141 or k141_96_15

27. Ribose 5-phosphate phosphatase
   H2O + Alpha-D-Ribose 5-phosphate => Phosphate + D-Ribose  (cytosol)
   Genes: k141_69_132

28. Alcohol dehydrogenase (methanol), EC 1.1.1.244
   Methanol + NAD+ <=> Formaldehyde + H+ + NADH  (cytosol)
   Genes: k141_37_98

29. Alcohol dehydrogenase (butanol), EC 1.1.1.-
   Butanol + NAD+ <=> Butanal + H+ + NADH  (cytosol)
   Genes: k141_37_98 or k141_75_51

30. Aldehyde dehydrogenase (butanal, NAD)
   Butanal + H2O + NAD+ => Butyrate (n-C4:0) + 2 H+ + NADH  (cytosol)
   Genes: k141_69_52

31. Aldehyde dehydrogenase (phenylacetaldehyde, NAD), EC 1.2.1.39, 1.2.1.5
   H2O + NAD+ + Phenylacetaldehyde <=> 2 H+ + NADH + Phenylacetic acid  (cytosol)
   Genes: k141_69_52

32. Aldehyde dehydrogenase (propanal, NADP)
   H2O + NADP+ + Propanal => 2 H+ + NADPH + Propionate (n-C3:0)  (cytosol)
   Genes: k141_62_20

33. Propionate kinase, EC 2.7.2.15
   ADP + Propanoyl phosphate <=> ATP + Propionate (n-C3:0)  (cytosol)
   Genes: k141_102_14

34. L-arabinose isomerase, EC 5.3.1.4, 5.3.1.5
   L-Arabinose <=> L-Ribulose  (cytosol)
   Genes: k141_9_24

35. L-ribulokinase (L-ribulose), EC 2.7.1.16
   ATP + L-Ribulose => ADP + H+ + L-Ribulose 5-phosphate  (cytosol)
   Genes: k141_20_38 or k141_9_26

36. L-ribulose-phosphate 4-epimerase, EC 5.1.3.4
   L-Ribulose 5-phosphate <=> D-Xylulose 5-phosphate  (cytosol)
   Genes: k141_14_9 or k141_9_25

37. L-ascorbate 6-phosphate lactonase, EC 3.1.1.-
   L-ascorbate-6-phosphate + H2O => 3-keto-L-gulonate-6-phosphate + H+  (cytosol)

38. 3-keto-L-gulonate 6-phosphate decarboxylase, EC 4.1.1.85
   3-keto-L-gulonate-6-phosphate + H+ => CO2 + L-Xylulose 5-phosphate  (cytosol)

39. L-xylulose 5-phosphate 3-epimerase, EC 5.-.-.-, 5.1.3.22
   L-Xylulose 5-phosphate => L-Ribulose 5-phosphate  (cytosol)

40. 6-phospho-beta-glucosidase
   6-Phospho-beta-D-glucosyl-(1,4)-D-glucose + H2O => D-Glucose 6-phosphate + D-Glucose  (cytosol)

41. Phosphoglucomutase, EC 5.4.2.2, 5.4.2.5, 5.4.2.8
   D-Glucose 1-phosphate <=> D-Glucose 6-phosphate  (cytosol)
   Genes: k141_37_141 or k141_83_39 or k141_96_15

42. 3,5-cyclic-nucleotide phosphodiesterase
   Cyclic diguanosine monophosphate + H2O => 5-Phosphoguanylyl(3->5)guanosine + H+  (cytosol)
   Genes: k141_62_67

43. Cytidine hydrolase, EC 3.2.2.3, 3.2.2.8
   Cytidine + H2O => Cytosine + D-Ribose  (cytosol)
   Genes: k141_62_18

44. Diacetylchitobiose-6-phosphate hydrolase
   Diacetylchitobiose-6-phosphate + H2O => N-Acetyl-D-glucosamine 6-phosphate + N-Acetyl-D-glucosamine  (cytosol)

45. 2,5-diketo-D-gluconate reductase
   2,5-diketo-D-gluconate + H+ + NADPH => 2-Dehydro-L-gulonate + NADP+  (cytosol)
   Genes: k141_20_39 or k141_9_8

46. 2-dehydro-L-gulonate reductase (NADH)
   2-Dehydro-L-gulonate + H+ + NADH => L-Idonate + NAD+  (cytosol)
   Genes: k141_62_99

47. 2-dehydro-L-gulonate reductase (NADPH)
   2-Dehydro-L-gulonate + H+ + NADPH => L-Idonate + NADP+  (cytosol)
   Genes: k141_62_99

48. 2,5-diketo-D-gluconate reductase (NADH)
   2,5-diketo-D-gluconate + H+ + NADH => 5-Dehydro-D-gluconate + NAD+  (cytosol)
   Genes: k141_62_99

49. 2,5-diketo-D-gluconate reductase (NADPH), EC 1.1.1.215
   2,5-diketo-D-gluconate + H+ + NADPH => 5-Dehydro-D-gluconate + NADP+  (cytosol)
   Genes: k141_62_99

50. Deoxyribokinase, EC 2.7.1.15
   ATP + Deoxyribose => 2-Deoxy-D-ribose 5-phosphate + ADP + H+  (cytosol)
   Genes: k141_110_22 or k141_62_11 or k141_62_21

51. Deoxyribose-phosphate aldolase, EC 4.1.2.4
   2-Deoxy-D-ribose 5-phosphate => Acetaldehyde + Glyceraldehyde 3-phosphate  (cytosol)

52. Aldehyde dehydrogenase (acetaldehyde, NAD), EC 1.2.1.3, 1.2.1.5
   Acetaldehyde + H2O + NAD+ => Acetate + 2 H+ + NADH  (cytosol)
   Genes: k141_69_52

53. Aldehyde dehydrogenase (acetaldehyde, NADP), EC 1.2.1.-, 1.2.1.4, 1.2.1.5
   Acetaldehyde + H2O + NADP+ => Acetate + 2 H+ + NADPH  (cytosol)
   Genes: k141_62_20 or k141_69_52

54. Glyceraldehyde-3-phosphate phosphatase
   Glyceraldehyde 3-phosphate + H2O => D-Glyceraldehyde + Phosphate  (cytosol)
   Genes: k141_69_132

55. Alcohol dehydrogenase (glycerol), EC 1.1.1.21, 1.1.1.72
   D-Glyceraldehyde + H+ + NADH <=> Glycerol + NAD+  (cytosol)
   Genes: k141_37_98 or k141_62_20 or k141_69_87 or k141_75_51

56. Glycerol dehydrogenase, EC 1.1.1.6
   Glycerol + NAD+ => Dihydroxyacetone + H+ + NADH  (cytosol)
   Genes: k141_62_20

57. Dihydroxyacetone phosphotransferase, EC 2.7.1.121
   Dihydroxyacetone + Phosphoenolpyruvate => Dihydroxyacetone phosphate + Pyruvate  (cytosol)
   Genes: k141_58_119 or (k141_58_119 and k141_58_120)

58. Alkaline phosphatase, EC 3.1.3.1, 3.1.3.2
   Dihydroxyacetone phosphate + H2O => Dihydroxyacetone + Phosphate  (cytosol)
   Genes: k141_62_42

59. L-fuculose 1-phosphate aldolase, EC 4.1.2.17
   L-Fuculose 1-phosphate <=> Dihydroxyacetone phosphate + L-Lactaldehyde  (cytosol)
   Genes: k141_9_25

60. Glycerol-3-phosphate dehydrogenase (NADP), EC 1.1.1.94
   Glycerol 3-phosphate + NADP+ <=> Dihydroxyacetone phosphate + H+ + NADPH  (cytosol)
   Genes: k141_58_73

61. Lactaldehyde dehydrogenase, EC 1.2.1.22
   H2O + L-Lactaldehyde + NAD+ => 2 H+ + L-Lactate + NADH  (cytosol)
   Genes: k141_69_52

62. Glycerol kinase, EC 2.7.1.30
   ATP + Glycerol => ADP + Glycerol 3-phosphate + H+  (cytosol)
   Genes: k141_20_38

63. D-fructose 1-phosphate phosphatase
   D-Fructose 1-phosphate + H2O => D-Fructose + Phosphate  (cytosol)
   Genes: k141_69_132

64. Beta-fructofuranosidase, EC 3.2.1.26
   H2O + Sucrose 6-phosphate => D-Fructose + D-Glucose 6-phosphate  (cytosol)
   Genes: k141_42_61

65. A-galactosidase (melibiose), EC 3.2.1.22
   H2O + Melibiose => D-Galactose + D-Glucose  (cytosol)
   Genes: k141_8_26

66. Galactokinase, EC 2.7.1.6
   ATP + D-Galactose <=> ADP + Alpha-D-Galactose 1-phosphate + H+  (cytosol)
   Genes: k141_28_19

67. UDPglucose--hexose-1-phosphate uridylyltransferase, EC 2.7.7.12
   Alpha-D-Galactose 1-phosphate + UDPglucose <=> D-Glucose 1-phosphate + UDPgalactose  (cytosol)
   Genes: k141_28_18

68. Maltodextrin phosphorylase (maltopentaose), EC 2.4.1.1
   Maltopentaose + Phosphate <=> D-Glucose 1-phosphate + Maltotetraose  (cytosol)
   Genes: k141_49_62

69. Maltodextrin phosphorylase (maltohexaose), EC 2.4.1.1
   Maltohexaose + Phosphate <=> D-Glucose 1-phosphate + Maltopentaose  (cytosol)
   Genes: k141_49_62

70. Maltodextrin phosphorylase (maltoheptaose), EC 2.4.1.1
   Maltoheptaose + Phosphate <=> D-Glucose 1-phosphate + Maltohexaose  (cytosol)
   Genes: k141_49_62

71. Amylomaltase (maltohexaose), EC 2.4.1.25
   Maltose + Maltohexaose => D-Glucose + Maltoheptaose  (cytosol)
   Genes: k141_75_56 or k141_83_54

72. Maltodextrin glucosidase (maltoheptaose), EC 3.2.1.20
   H2O + Maltoheptaose => D-Glucose + Maltohexaose  (cytosol)
   Genes: k141_74_62 or k141_8_32

73. Maltodextrin glucosidase (maltohexaose), EC 3.2.1.20
   H2O + Maltohexaose => D-Glucose + Maltopentaose  (cytosol)
   Genes: k141_74_62 or k141_8_32

74. Amylomaltase (maltopentaose), EC 2.4.1.25
   Maltose + Maltopentaose => D-Glucose + Maltohexaose  (cytosol)
   Genes: k141_75_56 or k141_83_54

75. Maltodextrin glucosidase (maltopentaose), EC 3.2.1.20, 3.2.1.74
   H2O + Maltopentaose => D-Glucose + Maltotetraose  (cytosol)
   Genes: k141_74_62 or k141_8_32

76. Amylomaltase (maltotetraose), EC 2.4.1.25
   Maltose + Maltotetraose => D-Glucose + Maltopentaose  (cytosol)
   Genes: k141_75_56 or k141_83_54

77. Maltodextrin glucosidase (maltotetraose)
   H2O + Maltotetraose => D-Glucose + Maltotriose  (cytosol)
   Genes: k141_74_62 or k141_8_32

78. Amylomaltase (maltotriose), EC 2.4.1.25
   Maltose + Maltotriose => D-Glucose + Maltotetraose  (cytosol)
   Genes: k141_75_56 or k141_83_54

79. Maltodextrin glucosidase (maltotriose), EC 3.2.1.20
   H2O + Maltotriose => D-Glucose + Maltose  (cytosol)
   Genes: k141_42_14 or k141_74_62 or k141_8_32

80. Maltose trehalose isomerase, EC 5.4.99.16
   Trehalose <=> Maltose  (cytosol)
   Genes: k141_83_56 or k141_8_32

81. UDPglucose 4-epimerase, EC 5.1.3.2
   UDPglucose <=> UDPgalactose  (cytosol)
   Genes: k141_37_100 or k141_37_128

82. Gamma-glutamyl-gamma-aminobutyric acid hydrolase, EC 3.5.1.94
   Gamma-glutamyl-gamma aminobutyric acid + H2O => 4-Aminobutanoate + L-Glutamate  (cytosol)
   Genes: k141_9_23

83. Gamma glutamyl putrescine synthase, EC 6.3.1.11
   ATP + L-Glutamate + Putrescine => ADP + Gamma-glutamyl-putrescine + H+ + Phosphate  (cytosol)
   Genes: k141_20_29

84. Gamma glutamyl putrescine oxidase
   Gamma-glutamyl-putrescine + H2O + O2 => Gamma-glutamyl-gamma-butyraldehyde + Hydrogen peroxide + Ammonium  (cytosol)

85. Galactitol-1-phosphate dehydrogenase, EC 1.1.1.251
   Galactitol 1-phosphate + NAD+ <=> H+ + NADH + D-Tagatose 6-phosphate  (cytosol)
   Genes: k141_69_87

86. 3-hydroxyadipyl-CoA dehydrogenase (NAD+), EC 1.1.1.157, 1.1.1.35
   (3S)-3-Hydroxyadipyl-CoA + NAD+ <=> H+ + NADH + 3-Oxoadipyl-CoA  (cytosol)
   Genes: k141_42_15

87. Hydroxypyruvate reductase (NADH), EC 1.1.1.26, 1.1.1.29, 1.1.1.81
   H+ + Hydroxypyruvate + NADH => (R)-Glycerate + NAD+  (cytosol)
   Genes: k141_20_18 or k141_20_23 or k141_62_99 or k141_75_59

88. Hydroxypyruvate reductase (NADPH), EC 1.1.1.79, 1.1.1.81
   H+ + Hydroxypyruvate + NADPH => (R)-Glycerate + NADP+  (cytosol)
   Genes: k141_20_18 or k141_62_99

89. Acetyl-CoA:hexanoate-CoA transferase, EC 2.8.3.8
   Acetyl-CoA + Hexanoate (n-C6:0) => Acetate + Hexanoyl-CoA (n-C6:0CoA)  (cytosol)

90. B-galactosidase, EC 3.2.1.108, 3.2.1.23
   H2O + Lactose => D-Galactose + D-Glucose  (cytosol)
   Genes: k141_102_19 or k141_62_7 or k141_69_7

91. B-galactosidase, EC 3.2.1.108, 3.2.1.23
   H2O + Lactose => D-Galactose + D-Glucose  (periplasm)
   Genes: k141_37_7

92. Malate decarboxylating oxidoreductase (decarboxylating), EC 1.1.1.83
   D-Malate + NAD+ => CO2 + NADH + Pyruvate  (cytosol)
   Genes: k141_28_11

93. 3-Methylbutanoyl-CoA:(acceptor) 2,3-oxidoreductase, EC 1.3.8.4, 1.3.8.7, 1.3.99.10
   FAD + Isovaleryl-CoA <=> 3-Methylbut-2-enoyl-CoA + FADH2  (cytosol)

94. 2-methylcitrate dehydratase, EC 4.2.1.79
   2-Methylcitrate => Cis-2-Methylaconitate + H2O  (cytosol)

95. 2-methylisocitrate dehydratase, EC 4.2.1.99
   Cis-2-Methylaconitate + H2O <=> Methylisocitrate  (cytosol)
   Genes: k141_50_53

96. Methylmalonyl-CoA decarboxylase, EC 4.1.1.41, 4.1.1.9
   H+ + (S)-Methylmalonyl-CoA => CO2 + Propanoyl-CoA  (cytosol)
   Genes: k141_55_9

97. Phosphate acetyltransferase, EC 2.3.1.222, 2.3.1.8
   Phosphate + Propanoyl-CoA => CoA + Propanoyl phosphate  (cytosol)
   Genes: k141_102_13

98. 2-Oxobutanoate formate lyase, EC 2.3.1.54
   2-Oxobutanoate + CoA => Formate + Propanoyl-CoA  (cytosol)
   Genes: k141_74_13 or (k141_74_13 and k141_74_14)

99. Phosphoglycolate phosphatase, EC 3.1.3.18
   2-Phosphoglycolate + H2O => Glycolate + Phosphate  (cytosol)
   Genes: k141_62_19 or k141_83_39

100. Phosphomannomutase, EC 5.4.2.8
   D-Mannose 1-phosphate <=> D-Mannose 6-phosphate  (cytosol)
   Genes: k141_11_37 or k141_37_141 or k141_96_15

101. Mannose 6-phosphate phosphatase
   H2O + D-Mannose 6-phosphate => D-Mannose + Phosphate  (cytosol)
   Genes: k141_69_132

102. Hexokinase (D-mannose:ATP), EC 2.7.1.1, 2.7.1.7
   ATP + D-Mannose => ADP + H+ + D-Mannose 6-phosphate  (cytosol)
   Genes: k141_37_81 or k141_50_107

103. Propane-1,2-diol:NADP+ 1-oxidoreductase, EC 1.1.1
   H+ + D-Lactaldehyde + NADPH => (R)-Propane-1,2-diol + NADP+  (cytosol)
   Genes: k141_20_39

104. Ribulose-5-Phosphate Phosphatase
   H2O + D-Ribulose 5-phosphate => Phosphate + D-Ribulose  (cytosol)
   Genes: k141_69_132

105. Sucrose hydrolyzing enzyme, EC 2.4.1.10, 2.4.1.4, 2.4.1.9, 3.2.1.10, 3.2.1.20, 3.2.1.26, 3.2.1.48
   H2O + Sucrose => D-Fructose + D-Glucose  (cytosol)
   Genes: k141_42_61 or k141_8_32

106. Trehalose-6-phosphate hydrolase, EC 3.2.1.122, 3.2.1.93
   H2O + Alpha,alpha'-Trehalose 6-phosphate => D-Glucose 6-phosphate + D-Glucose  (cytosol)
   Genes: k141_8_32

107. Uridine hydrolase, EC 3.2.2.3
   H2O + Uridine => D-Ribose + Uracil  (cytosol)
   Genes: k141_62_18

108. Xylose isomerase, EC 5.3.1.5
   D-Xylose <=> D-Xylulose  (cytosol)
   Genes: k141_37_68

109. Xylulokinase, EC 2.7.1.17
   ATP + D-Xylulose => ADP + H+ + D-Xylulose 5-phosphate  (cytosol)
   Genes: k141_20_38 or k141_37_54 or k141_9_26

Genes: k141_58_118, k141_62_20, k141_58_49, k141_62_99, k141_70_31, k141_96_19, k141_58_25, k141_62_18, k141_50_104, k141_37_98, k141_69_87, k141_75_51, k141_69_52, k141_62_42, k141_75_56, k141_83_54, k141_37_53, k141_37_81, k141_9_24, k141_62_67, k141_58_119, k141_58_120, k141_20_39, k141_9_8, k141_110_22, k141_62_11, k141_62_21, k141_69_132, k141_9_25, k141_42_61, k141_58_73, k141_50_105, k141_28_19, k141_8_26, k141_9_23, k141_20_29, k141_20_38, k141_49_44, k141_9_26, k141_83_39, k141_42_15, k141_50_107, k141_37_79, k141_50_109, k141_62_17, k141_20_18, k141_20_23, k141_75_59, k141_102_19, k141_62_7, k141_69_7, k141_37_7, k141_28_11, k141_10_11, k141_61_31, k141_50_53, k141_42_14, k141_74_62, k141_8_32, k141_49_62, k141_55_9, k141_83_56, k141_74_13, k141_74_14, k141_62_19, k141_37_141, k141_96_15, k141_11_37, k141_102_14, k141_102_13, k141_14_9, k141_37_100, k141_37_128, k141_28_18, k141_37_68, k141_37_54

Subsystem: Alternate Carbon Metabolism